One subsystem of 1263756.3 (emmamglass/PATHGENN), a genome-scale metabolic model of Mycoplasmoides pneumoniae 54089: 3 reactions and 2 genes.
The model file names no subsystems; reactions are grouped by the subsystem or pathway that their identifiers have in BiGG, VMH, KEGG or MetaCyc, so a group may be only a fragment of its pathway.
Gene identifiers with a prefix, such as cat:CA2559_02575, appear to be sequence matches in KEGG and can belong to other species.

1. Glutathione Reductase (Nadph), EC 1.6.4.2, 1.8.1.7
   Oxidized glutathione + NADPH + H+ <=> 2 GSH + NADP  (cytosol)
   Genes: cat:CA2559_02575

2. Cytosol Aminopeptidase, EC 3.4.11.1, 3.4.11.2, 3.4.11.23
   R-S-Cysteinylglycine + H2O <=> Glycine + R-S-Alanine  (cytosol)
   Genes: mpn:MPN572

3. L-cysteinylglycine dipeptidase, EC 3.4.11.1, 3.4.11.2, 3.4.11.23
   Cys-Gly + H2O <=> L-Cysteine + Glycine  (cytosol)
   Genes: mpn:MPN572

Genes: cat:CA2559_02575, mpn:MPN572

Subsystem: Glutathione metabolism